One subsystem of Clostridium bifermentans ATCC 19299 (qBioTurin/EpiCell_CDifficile), a genome-scale metabolic model of Paraclostridium bifermentans ATCC 19299: 9 reactions and 18 genes.

- L-alanine + glyoxylate -> Glycine + pyruvate in the cytosol. Alanine glyoxylate aminotransferase (irreversible) (EC 2.6.1.44), encoded by g.208271.CDS.2876 and unknown gene.
- L-alanine <-> D-alanine in the cytosol. Alanine Racemase (EC 5.1.1.1), encoded by g.208271.CDS.3209 or g.208271.CDS.2630.
- 2 D-alanine + ATP -> ADP + D-Alanyl-D-alanine + H+ + phosphate in the cytosol. D-alanine--D-alanine ligase (EC 6.3.2.4), encoded by unknown gene.
- N-acetyl-L-aspartate(2-) + H2O -> acetate + L-aspartate(1-) in the cytosol. N-Acetyl-L-Aspartate Amidohydrolase (EC 3.5.1.14, 3.5.1.15), encoded by g.208271.CDS.1719 or g.208271.CDS.3455.
- L-aspartate(1-) + ATP + L-glutamine + H2O -> AMP + L-asparagine + L-glutamate(1-) + H+ + Diphosphate in the cytosol. Asparagine Synthase (Glutamine-Hydrolysing) (EC 6.3.5.4), encoded by g.208271.CDS.1849.
- L-asparagine + H2O -> L-aspartate(1-) + Ammonium in the cytosol. L-Asparagine Amidohydrolase / Cyanoamino Acid Metabolism / Nitrogen Metabolism Ec:3.5.1.1 Ec:3.5.1.38, encoded by g.208271.CDS.22 or g.208271.CDS.3354.
- L-aspartate(1-) + ATP + Ammonium -> AMP + L-asparagine + H+ + Diphosphate in the cytosol. asparagine synthetase (EC 6.3.1.1, 6.3.5.4), encoded by g.208271.CDS.2196.
- L-aspartate(1-) -> Fumarate + Ammonium in the cytosol. L-aspartase (EC 4.3.1.1), no gene assigned.
- 2-Oxoglutarate + L-aspartate(1-) <-> L-glutamate(1-) + Oxaloacetate in the cytosol. Aspartate Transaminase (EC 2.6.1.1), encoded by g.208271.CDS.185 or g.208271.CDS.637 or g.208271.CDS.3185 or g.208271.CDS.2783 or g.208271.CDS.1937 or g.208271.CDS.2382 or g.208271.CDS.3216 or g.208271.CDS.1784 or g.208271.CDS.165.

Genes: g.208271.CDS.2876, g.208271.CDS.3209, g.208271.CDS.2630, g.208271.CDS.1849, g.208271.CDS.2196, g.208271.CDS.185, g.208271.CDS.637, g.208271.CDS.3185, g.208271.CDS.2783, g.208271.CDS.1937, g.208271.CDS.2382, g.208271.CDS.3216, g.208271.CDS.1784, g.208271.CDS.165, g.208271.CDS.1719, g.208271.CDS.3455, g.208271.CDS.22, g.208271.CDS.3354

Subsystem: Alanine and aspartate metabolism